One subsystem of Path2Models BMID000000142708, a genome-scale metabolic model of Oligotropha carboxidovorans (strain ATCC 49405 / DSM 1227 / OM5): 3 reactions and 8 genes.
The model assigns no subsystems; reactions are grouped by the KEGG pathway of their KEGG reaction, so a group may be only a fragment of its pathway. Arrows are two-way because the pipeline did not curate directions.

- (R)-3-hydroxybutanoate + NAD(+) <-> H(+) + NADH(2-) + acetoacetate in the intracellular. (R)-3-Hydroxybutanoate:NAD+ oxidoreductase (EC 1.1.1.30), encoded by OCA5_c07400 or MetaCyc_GJPZ_740_MONOMER.
- acetoacetate + succinyl-CoA(5-) <-> acetoacetyl-CoA(4-) + succinate(2-) in the intracellular. succinyl-CoA:acetoacetate CoA-transferase (EC 2.8.3.5), encoded by OCA5_c28490 or OCA5_c28500.
- CoA + acetoacetyl-CoA(4-) <-> 2 acetyl-CoA(4-) in the intracellular. Acetyl-CoA:acetyl-CoA C-acetyltransferase (EC 2.3.1.16, 2.3.1.9), encoded by OCA5_c04030 or OCA5_c06900 or OCA5_c27460 or OCA5_c29670.

Subsystem: Synthesis and degradation of ketone bodies